L-leucine degradation IV (Stickland reaction) in an organism or community that the file does not name
Subsystem of 370_genome (pavan-kumar-s/community_modelling), a genome-scale metabolic model of an organism or community that the file does not name. It holds 3 reactions and 2 genes.

1. L-Leucine:2-oxoglutarate aminotransferase (rxn00806_c0), EC 2.6.1.42
   2-Oxoglutarate + L-Leucine ⇌ L-Glutamate + 4MOP  (cytosol)
   Genes: NODE_1_553778_554845 or NODE_1_156009_157103

2. L-Valine:2-oxoglutarate aminotransferase (rxn00903_c0), EC 2.6.1.42
   2-Oxoglutarate + L-Valine ⇌ L-Glutamate + 3-Methyl-2-oxobutanoate  (cytosol)
   Genes: NODE_1_553778_554845 or NODE_1_156009_157103

3. L-Isoleucine:2-oxoglutarate aminotransferase (rxn01575_c0), EC 2.6.1.42
   2-Oxoglutarate + L-Isoleucine ⇌ L-Glutamate + 3MOP  (cytosol)
   Genes: NODE_1_553778_554845 or NODE_1_156009_157103